Pathway: Pantothenate and CoA biosynthesis - Buchnera aphidicola G002 (Myzus persicae)
KEGG pathway bapg00770
Organism: Buchnera aphidicola G002 (Myzus persicae) (Prokaryotes > Bacteria > Enterobacteria > Buchnera)
Derived from the reference map by orthology, which does not show that the pathway is active here.
Class: Metabolism > Metabolism of cofactors and vitamins

Reactions
  3-Methyl-2-oxobutanoic acid => 2-Dehydropantoate. 5,10-Methylenetetrahydrofolate + 3-Methyl-2-oxobutanoic acid + H2O <=> Tetrahydrofolate + 2-Dehydropantoate (R01226, EC 2.1.2.11). Catalysed by 3-methyl-2-oxobutanoate hydroxymethyltransferase: panb (BUMPG002_CDS00399).
  Pantetheine 4'-phosphate <=> Dephospho-CoA. ATP + Pantetheine 4'-phosphate <=> Diphosphate + Dephospho-CoA (R03035, EC 2.7.7.3). Catalysed by pantetheine-phosphate adenylyltransferase: coad (BUMPG002_CDS00022).
  (R)-Pantoate + beta-Alanine => Pantothenate. ATP + (R)-Pantoate + beta-Alanine <=> AMP + Diphosphate + Pantothenate (R02473, EC 6.3.2.1). Catalysed by pantoate--beta-alanine ligase: panc (BUMPG002_CDS00400).
  Dephospho-CoA => CoA. ATP + Dephospho-CoA <=> ADP + CoA (R00130, EC 2.7.1.24). Catalysed by dephospho-CoA kinase: coae (BUMPG002_CDS00392).
  CoA + Apo-[acyl-carrier protein] => Acyl-carrier protein + Adenosine 3',5'-bisphosphate. CoA + Apo-[acyl-carrier protein] <=> Adenosine 3',5'-bisphosphate + Acyl-carrier protein (R01625, EC 2.7.8.7). Catalysed by holo-[acyl-carrier protein] synthase: acps (BUMPG002_CDS00341).
  Pyruvate => (S)-2-Acetolactate. (S)-2-Acetolactate + CO2 <=> 2 Pyruvate (R00226, EC 2.2.1.6). Catalysed by acetolactate synthase I/II/III large subunit: ilvi (BUMPG002_CDS00369); acetolactate synthase I/III small subunit: ilvh (BUMPG002_CDS00370).
  (S)-2-Acetolactate => (R)-2,3-Dihydroxy-3-methylbutanoate. (R)-2,3-Dihydroxy-3-methylbutanoate + NADP+ <=> (S)-2-Acetolactate + NADPH + H+ (R04439, EC 1.1.1.86). Catalysed by ketol-acid reductoisomerase: ilvc (BUMPG002_CDS00009).
  (R)-2,3-Dihydroxy-3-methylbutanoate => 3-Methyl-2-oxobutanoic acid. (R)-2,3-Dihydroxy-3-methylbutanoate <=> 3-Methyl-2-oxobutanoic acid + H2O (R04441, EC 4.2.1.9). Catalysed by dihydroxy-acid dehydratase: ilvd (BUMPG002_CDS00008).
